A KEGG organism pathway
Organism: Ferrimonas balearica (Prokaryotes > Bacteria > other Gammaproteobacteria > Ferrimonas) (part 4 of 8)
Projected from a reference pathway through KEGG orthologs, so not all of it need apply to this organism.

[Reaction sequence 40]
2. 5,10-Methylenetetrahydrofolate <=> 5,10-Methenyltetrahydrofolate. 5,10-Methylenetetrahydrofolate + NADP+ <=> 5,10-Methenyltetrahydrofolate + NADPH (R01220, EC 1.5.1.5). Catalysed by methylenetetrahydrofolate dehydrogenase (NADP+) / methenyltetrahydrofolate cyclohydrolase: 5 (Fbal_2061), 5 (Fbal_2600).
3. 5,10-Methenyltetrahydrofolate <=> 10-Formyltetrahydrofolate. 5,10-Methenyltetrahydrofolate + H2O <=> 10-Formyltetrahydrofolate + H+ (R01655, EC 3.5.4.9). Catalysed by methylenetetrahydrofolate dehydrogenase (NADP+) / methenyltetrahydrofolate cyclohydrolase: 5.
4. 10-Formyltetrahydrofolate <=> Tetrahydrofolate. Tetrahydrofolate + Formate + ATP <=> ADP + Orthophosphate + 10-Formyltetrahydrofolate (R00943, EC 6.3.4.3). Catalysed by formate--tetrahydrofolate ligase: Fbal_1348.

[Reaction sequence 41 (genes listed for only part of it)]
1. L-Histidine <=> Urocanate. L-Histidine <=> Urocanate + Ammonia (R01168, EC 4.3.1.3). Catalysed by histidine ammonia-lyase: Fbal_3139, Fbal_3772.
2. Urocanate <=> 4-Imidazolone-5-propanoate. 4-Imidazolone-5-propanoate <=> Urocanate + H2O (R02914, EC 4.2.1.49). Catalysed by urocanate hydratase: Fbal_3773.
3. 4-Imidazolone-5-propanoate <=> N-Formimino-L-glutamate. 4-Imidazolone-5-propanoate + H2O <=> N-Formimino-L-glutamate (R02288, EC 3.5.2.7). Catalysed by imidazolonepropionase: Fbal_3775.
4. N-Formimino-L-glutamate <=> N-Formyl-L-glutamate. Reaction R02286. No gene is listed for this step.
5. N-Formyl-L-glutamate <=> L-Glutamate. Reaction R00525. No gene is listed for this step.
  Alternative to steps 4-5: N-Formimino-L-glutamate <=> L-Glutamate. N-Formimino-L-glutamate + H2O <=> L-Glutamate + Formamide (R02285, EC 3.5.3.8). Catalysed by formiminoglutamase: Fbal_3544.

[Reaction sequence 42]
1. beta-D-Glucose 6-phosphate <=> D-Glucono-1,5-lactone 6-phosphate. Reaction R02736 (Fbal_1965), as in step 1 of reaction sequence 5.
2. D-Glucono-1,5-lactone 6-phosphate <=> 6-Phospho-D-gluconate. Reaction R02035 (Fbal_1964), as in step 2 of reaction sequence 5.
3. 6-Phospho-D-gluconate <=> 2-Dehydro-3-deoxy-6-phospho-D-gluconate. 6-Phospho-D-gluconate <=> 2-Dehydro-3-deoxy-6-phospho-D-gluconate + H2O (R02036, EC 4.2.1.12). Catalysed by phosphogluconate dehydratase: Fbal_1963.
4. 2-Dehydro-3-deoxy-6-phospho-D-gluconate <=> D-Glyceraldehyde 3-phosphate + Pyruvate (R05605, EC 4.1.2.14). Catalysed by 2-dehydro-3-deoxyphosphogluconate aldolase / (4S)-4-hydroxy-2-oxoglutarate aldolase: Fbal_1962.

[Reaction sequence 43]
1. Sulfate <=> Adenylyl sulfate. ATP + Sulfate <=> Diphosphate + Adenylyl sulfate (R00529, EC 2.7.7.4). Catalysed by sulfate adenylyltransferase subunit 1: Fbal_1108; sulfate adenylyltransferase subunit 2: Fbal_1107.
2. Adenylyl sulfate <=> 3'-Phosphoadenylyl sulfate. ATP + Adenylyl sulfate <=> ADP + 3'-Phosphoadenylyl sulfate (R00509, EC 2.7.1.25). Catalysed by adenylylsulfate kinase: Fbal_1110.
3. 3'-Phosphoadenylyl sulfate <=> Sulfite. Thioredoxin + 3'-Phosphoadenylyl sulfate <=> Thioredoxin disulfide + Sulfite + Adenosine 3',5'-bisphosphate (R02021, EC 1.8.4.8). Catalysed by phosphoadenosine phosphosulfate reductase: Fbal_3186.
4. Sulfite <=> Hydrogen sulfide. Hydrogen sulfide + 3 NADP+ + 3 H2O <=> Sulfite + 3 NADPH + 3 H+ (R00858, EC 1.8.1.2). Catalysed by sulfite reductase (NADPH) flavoprotein alpha-component: Fbal_3188; sulfite reductase (NADPH) hemoprotein beta-component: Fbal_3187.

[Reaction sequence 44]
1. Glycine + Lipoylprotein <=> [Protein]-S8-aminomethyldihydrolipoyllysine + CO2 (R03425, EC 1.4.4.2). Catalysed by glycine cleavage system P protein (glycine dehydrogenase): Fbal_0632.
2. [Protein]-S8-aminomethyldihydrolipoyllysine + Tetrahydrofolate <=> Dihydrolipoylprotein + 5,10-Methylenetetrahydrofolate + Ammonia (R04125, EC 2.1.2.10). Catalysed by glycine cleavage system T protein (aminomethyltransferase): Fbal_0630.
3. Dihydrolipoylprotein <=> Lipoylprotein. Dihydrolipoylprotein + NAD+ <=> Lipoylprotein + NADH + H+ (R03815, EC 1.8.1.4). Catalysed by dihydrolipoyl dehydrogenase: Fbal_0372.
4. From the substrate of step 2: Glycine + Tetrahydrofolate <=> Ammonia + 5,10-Methylenetetrahydrofolate. Glycine + Tetrahydrofolate + NAD+ <=> 5,10-Methylenetetrahydrofolate + Ammonia + CO2 + NADH + H+ (R01221, EC 1.4.1.27). Catalysed by glycine cleavage system P protein (glycine dehydrogenase): Fbal_0632; dihydrolipoyl dehydrogenase: Fbal_0372; glycine cleavage system T protein (aminomethyltransferase): Fbal_0630; glycine cleavage system H protein: Fbal_0631.

[Reaction sequence 45]
1. 3-Methyl-2-oxobutanoic acid + Acetyl-CoA <=> alpha-Isopropylmalate. alpha-Isopropylmalate + CoA <=> Acetyl-CoA + 3-Methyl-2-oxobutanoic acid + H2O (R01213, EC 2.3.3.13). Catalysed by 2-isopropylmalate synthase: Fbal_3683.
2. alpha-Isopropylmalate => (2R,3S)-3-Isopropylmalate. alpha-Isopropylmalate <=> 2-Isopropylmaleate + H2O (R03968, EC 4.2.1.33). Catalysed by 3-isopropylmalate/(R)-2-methylmalate dehydratase large subunit: Fbal_3681; 3-isopropylmalate/(R)-2-methylmalate dehydratase small subunit: Fbal_3680. Then: (2R,3S)-3-Isopropylmalate <=> 2-Isopropylmaleate + H2O (R04001, EC 4.2.1.33). Catalysed by 3-isopropylmalate/(R)-2-methylmalate dehydratase large subunit: Fbal_3681; 3-isopropylmalate/(R)-2-methylmalate dehydratase small subunit: Fbal_3680.
3. (2R,3S)-3-Isopropylmalate <=> 4-Methyl-2-oxopentanoate. (2R,3S)-3-Isopropylmalate + NAD+ <=> (2S)-2-Isopropyl-3-oxosuccinate + NADH + H+ (R04426, EC 1.1.1.85). Catalysed by 3-isopropylmalate dehydrogenase: Fbal_3682. Then: 4-Methyl-2-oxopentanoate + CO2 <=> (2S)-2-Isopropyl-3-oxosuccinate (R01652). Non-enzymatic.

[Reaction sequence 46 (genes listed for only part of it)]
1. Acetyl-CoA <=> Malonyl-CoA. ATP + Acetyl-CoA + HCO3- <=> ADP + Orthophosphate + Malonyl-CoA (R00742, EC 6.4.1.2). Catalysed by acetyl-CoA carboxylase, biotin carboxylase subunit: biotin carboxylase (Fbal_0468); acetyl-CoA carboxylase carboxyl transferase subunit alpha: Fbal_0968; acetyl-CoA carboxylase carboxyl transferase subunit beta: Fbal_2610; acetyl-CoA carboxylase biotin carboxyl carrier protein: Fbal_0469.
2. Malonyl-CoA <=> Malonyl-[acyl-carrier protein]. Malonyl-CoA + Acyl-carrier protein <=> CoA + Malonyl-[acyl-carrier protein] (R01626, EC 2.3.1.39). Catalysed by [acyl-carrier-protein] S-malonyltransferase: Fbal_1396.
3. From the substrate of step 1: Acetyl-CoA <=> Acetyl-[acyl-carrier protein]. Reaction R01624. No gene is listed for this step.
4. Acetyl-[acyl-carrier protein] + Malonyl-[acyl-carrier protein] <=> Acetoacetyl-[acp]. Reaction R04355 (Fbal_2615, Fbal_1399), as in step 1 of reaction sequence 1.
  Alternative to steps 3-4: Acetyl-CoA + Malonyl-[acyl-carrier protein] <=> Acetoacetyl-[acp]. Acetyl-CoA + Malonyl-[acyl-carrier protein] <=> Acetoacetyl-[acp] + CoA + CO2 (R10707, EC 2.3.1.180). Catalysed by 3-oxoacyl-[acyl-carrier-protein] synthase III: Fbal_1395, Fbal_2404.

[Reaction sequence 47]
1. D-Glucose 1-phosphate <=> dTDP-glucose. dTTP + D-Glucose 1-phosphate <=> Diphosphate + dTDP-glucose (R02328, EC 2.7.7.24). Catalysed by glucose-1-phosphate thymidylyltransferase: Fbal_1078.
2. dTDP-glucose <=> dTDP-4-oxo-6-deoxy-D-glucose. dTDP-glucose <=> dTDP-4-oxo-6-deoxy-D-glucose + H2O (R06513, EC 4.2.1.46). Catalysed by dTDP-glucose 4,6-dehydratase: Fbal_1081, Fbal_2187.
3. dTDP-4-oxo-6-deoxy-D-glucose <=> dTDP-4-dehydro-beta-L-rhamnose (R06514, EC 5.1.3.13). Catalysed by dTDP-4-dehydrorhamnose 3,5-epimerase: Fbal_1079.
4. dTDP-4-dehydro-beta-L-rhamnose <=> dTDP-L-rhamnose. dTDP-L-rhamnose + NADP+ <=> dTDP-4-dehydro-beta-L-rhamnose + NADPH + H+ (R02777, EC 1.1.1.133). Catalysed by dTDP-4-dehydrorhamnose reductase: Fbal_1080.

[Reaction sequence 48]
1. Octanoyl-[acp] <=> [Lipoyl-carrier protein E2]-N6-octanoyl-L-lysine. Octanoyl-[acp] + Lipoyl-carrier protein E2 <=> [Lipoyl-carrier protein E2]-N6-octanoyl-L-lysine + Acyl-carrier protein (R12427, EC 2.3.1.181). Catalysed by lipoyl(octanoyl) transferase: Fbal_0813.
2. [Lipoyl-carrier protein E2]-N6-octanoyl-L-lysine <=> Enzyme N6-(dihydrolipoyl)lysine. [Lipoyl-carrier protein E2]-N6-octanoyl-L-lysine + [Fe-S] cluster scaffold protein carrying a [4Fe-4S]2+ cluster + 2 S-Adenosyl-L-methionine + 2 Reduced [2Fe-2S] ferredoxin + 8 H+ <=> Enzyme N6-(dihydrolipoyl)lysine + [Fe-S] cluster scaffold protein + 2 Hydrogen sulfide + 4 Fe2+ + 2 L-Methionine + 2 5'-Deoxyadenosine + 2 Oxidized [2Fe-2S] ferredoxin (R12423, EC 2.8.1.8). Catalysed by lipoyl synthase: Fbal_0812.
3. From the substrate of step 1: Octanoyl-[acp] <=> [Glycine cleavage system H]-N6-octanoyl-L-lysine. Octanoyl-[acp] + Glycine cleavage system H <=> [Glycine cleavage system H]-N6-octanoyl-L-lysine + Acyl-carrier protein (R12428, EC 2.3.1.181). Catalysed by lipoyl(octanoyl) transferase: Fbal_0813.
4. [Glycine cleavage system H]-N6-octanoyl-L-lysine <=> Dihydrolipoylprotein. [Glycine cleavage system H]-N6-octanoyl-L-lysine + [Fe-S] cluster scaffold protein carrying a [4Fe-4S]2+ cluster + 2 S-Adenosyl-L-methionine + 2 Reduced [2Fe-2S] ferredoxin + 8 H+ <=> Dihydrolipoylprotein + [Fe-S] cluster scaffold protein + 2 Hydrogen sulfide + 4 Fe2+ + 2 L-Methionine + 2 5'-Deoxyadenosine + 2 Oxidized [2Fe-2S] ferredoxin (R12424, EC 2.8.1.8). Catalysed by lipoyl synthase: Fbal_0812.

[Reaction sequence 49]
1. Hydroxyproline <=> cis-4-Hydroxy-D-proline (R03296, EC 5.1.1.8). Catalysed by 4-hydroxyproline epimerase: Fbal_2401.
2. cis-4-Hydroxy-D-proline <=> 1-Pyrroline-4-hydroxy-2-carboxylate. cis-4-Hydroxy-D-proline + Acceptor <=> 1-Pyrroline-4-hydroxy-2-carboxylate + Reduced acceptor (R11428, EC 1.5.99.-). Catalysed by D-hydroxyproline dehydrogenase: Fbal_2398.
3. 1-Pyrroline-4-hydroxy-2-carboxylate <=> 2,5-Dioxopentanoate. 1-Pyrroline-4-hydroxy-2-carboxylate + H2O <=> 2,5-Dioxopentanoate + Ammonia (R02280, EC 3.5.4.22). Catalysed by 1-pyrroline-4-hydroxy-2-carboxylate deaminase: Fbal_2400.
4. 2,5-Dioxopentanoate <=> 2-Oxoglutarate. 2,5-Dioxopentanoate + NADP+ + H2O <=> 2-Oxoglutarate + NADPH + H+ (R00264, EC 1.2.1.26). Catalysed by 2,5-dioxopentanoate dehydrogenase: Fbal_2402.

[Reaction sequence 50]
1. 1,6-Anhydro-N-acetyl-beta-muramate <=> N-Acetylmuramic acid 6-phosphate. ATP + 1,6-Anhydro-N-acetyl-beta-muramate + H2O <=> ADP + N-Acetylmuramic acid 6-phosphate (R12755, EC 2.7.1.170). Catalysed by anhydro-N-acetylmuramic acid kinase: Fbal_3090.
2. N-Acetylmuramic acid 6-phosphate <=> N-Acetylmuramate. N-Acetylmuramic acid 6-phosphate + H2O <=> N-Acetylmuramate + Orthophosphate (R11785, EC 3.1.3.105). Catalysed by N-acetyl-D-muramate 6-phosphate phosphatase: Fbal_1945.
3. N-Acetylmuramate <=> N-Acetylmuramic acid alpha-1-phosphate. N-Acetylmuramate + ATP <=> N-Acetylmuramic acid alpha-1-phosphate + ADP (R11024, EC 2.7.1.221). Catalysed by N-acetylmuramate 1-kinase: Fbal_3358.
4. N-Acetylmuramic acid alpha-1-phosphate <=> UDP-N-acetylmuramate. N-Acetylmuramic acid alpha-1-phosphate + UTP <=> UDP-N-acetylmuramate + Diphosphate (R11025, EC 2.7.7.99). Catalysed by N-acetyl-alpha-D-muramate 1-phosphate uridylyltransferase: Fbal_3357.

[Reaction sequence 51]
1. 3-Phospho-D-glycerate <=> 3-Phosphonooxypyruvate. 3-Phospho-D-glycerate + NAD+ <=> 3-Phosphonooxypyruvate + NADH + H+ (R01513, EC 1.1.1.95). Catalysed by D-3-phosphoglycerate dehydrogenase / 2-oxoglutarate reductase: Fbal_0688.
2. 3-Phosphonooxypyruvate <=> O-Phospho-L-serine. O-Phospho-L-serine + 2-Oxoglutarate <=> 3-Phosphonooxypyruvate + L-Glutamate (R04173, EC 2.6.1.52). Catalysed by phosphoserine aminotransferase: Fbal_1942.
3. O-Phospho-L-serine <=> L-Serine. O-Phospho-L-serine + H2O <=> L-Serine + Orthophosphate (R00582, EC 3.1.3.3). Catalysed by phosphoserine phosphatase: Fbal_2851.

[Reaction sequence 52]
1. L-Glutamate <=> L-Glutamyl 5-phosphate. ATP + L-Glutamate <=> ADP + L-Glutamyl 5-phosphate (R00239, EC 2.7.2.11). Catalysed by glutamate 5-kinase: Fbal_0910.
2. L-Glutamyl 5-phosphate <=> L-Glutamate 5-semialdehyde. L-Glutamate 5-semialdehyde + Orthophosphate + NADP+ <=> L-Glutamyl 5-phosphate + NADPH + H+ (R03313, EC 1.2.1.41). Catalysed by glutamate-5-semialdehyde dehydrogenase: Fbal_0911.
3. L-Glutamate 5-semialdehyde <=> (S)-1-Pyrroline-5-carboxylate. L-Glutamate 5-semialdehyde <=> (S)-1-Pyrroline-5-carboxylate + H2O (R03314). Non-enzymatic.
4. (S)-1-Pyrroline-5-carboxylate <=> L-Proline. L-Proline + NADP+ <=> (S)-1-Pyrroline-5-carboxylate + NADPH + H+ (R01251, EC 1.5.1.2). Catalysed by pyrroline-5-carboxylate reductase: Fbal_2944.

[Reaction sequence 53]
1. alpha-D-Glucose <=> alpha-D-Glucose 6-phosphate. ATP + alpha-D-Glucose <=> ADP + alpha-D-Glucose 6-phosphate (R01786, EC 2.7.1.2). Catalysed by glucokinase: Fbal_1106.
2. alpha-D-Glucose 6-phosphate <=> D-Glucose 1-phosphate. D-Glucose 1-phosphate <=> alpha-D-Glucose 6-phosphate (R00959, EC 5.4.2.2). Catalysed by phosphoglucomutase: Fbal_2366.
3. D-Glucose 1-phosphate <=> UDP-glucose. UTP + D-Glucose 1-phosphate <=> Diphosphate + UDP-glucose (R00289, EC 2.7.7.9). Catalysed by UTP--glucose-1-phosphate uridylyltransferase: Fbal_0441, Fbal_1086, Fbal_1118.

[Reaction sequence 54]
1. Phosphatidate <=> CDP-diacylglycerol. CTP + Phosphatidate <=> Diphosphate + CDP-diacylglycerol (R01799, EC 2.7.7.41). Catalysed by phosphatidate cytidylyltransferase: Fbal_0957.
2. CDP-diacylglycerol <=> Phosphatidylserine. CDP-diacylglycerol + L-Serine <=> CMP + Phosphatidylserine (R01800, EC 2.7.8.8). Catalysed by CDP-diacylglycerol---serine O-phosphatidyltransferase: Fbal_1926.
3. Phosphatidylserine <=> Phosphatidylethanolamine. Phosphatidylserine <=> Phosphatidylethanolamine + CO2 (R02055, EC 4.1.1.65). Catalysed by phosphatidylserine decarboxylase: Fbal_0506.

[Reaction sequence 55]
1. Carbamoyl phosphate + L-Ornithine <=> L-Citrulline. Carbamoyl phosphate + L-Ornithine <=> Orthophosphate + L-Citrulline (R01398, EC 2.1.3.3). Catalysed by ornithine carbamoyltransferase: Fbal_0312.
2. L-Citrulline + L-Aspartate <=> N-(L-Arginino)succinate. ATP + L-Citrulline + L-Aspartate <=> AMP + Diphosphate + N-(L-Arginino)succinate (R01954, EC 6.3.4.5). Catalysed by argininosuccinate synthase: Fbal_0313.
3. N-(L-Arginino)succinate <=> L-Arginine + Fumarate. N-(L-Arginino)succinate <=> Fumarate + L-Arginine (R01086, EC 4.3.2.1). Catalysed by argininosuccinate lyase / amino-acid N-acetyltransferase: N-acetylglutamate synthase (Fbal_0314).

[Reaction sequence 56]
1. L-Serine <=> O-Acetyl-L-serine. L-Serine + Acetyl-CoA <=> O-Acetyl-L-serine + CoA (R00586, EC 2.3.1.30). Catalysed by serine O-acetyltransferase: Fbal_1443, Fbal_2265.
2. O-Acetyl-L-serine + Hydrogen sulfide <=> L-Cysteine. O-Acetyl-L-serine + Hydrogen sulfide <=> L-Cysteine + Acetate (R00897, EC 2.5.1.47). Catalysed by cysteine synthase: Fbal_2228, Fbal_2424.

[Reaction sequence 57]
1. L-Glutamate <=> gamma-L-Glutamyl-L-cysteine. ATP + L-Glutamate + L-Cysteine <=> ADP + Orthophosphate + gamma-L-Glutamyl-L-cysteine (R00894, EC 6.3.2.2). Catalysed by glutamate---cysteine ligase: Fbal_0869.
2. gamma-L-Glutamyl-L-cysteine <=> Glutathione. ATP + gamma-L-Glutamyl-L-cysteine + Glycine <=> ADP + Orthophosphate + Glutathione (R00497, EC 6.3.2.3). Catalysed by glutathione synthase: Fbal_0595; glutathione synthase: Fbal_2048.

[Reaction sequence 58]
1. Acetyl-CoA <=> Acetyl phosphate. Acetyl-CoA + Orthophosphate <=> CoA + Acetyl phosphate (R00230, EC 2.3.1.8). Catalysed by phosphate acetyltransferase: Fbal_2555.
2. Acetyl phosphate <=> Acetate. ATP + Acetate <=> ADP + Acetyl phosphate (R00315, EC 2.7.2.1). Catalysed by acetate kinase: Fbal_2554.

[Reaction sequence 59]
1. L-Proline <=> (S)-1-Pyrroline-5-carboxylate. L-Proline + Quinone <=> (S)-1-Pyrroline-5-carboxylate + Hydroquinone (R01253, EC 1.5.5.2). Catalysed by RHH-type transcriptional regulator, proline utilization regulon repressor / proline dehydrogenase / delta 1-pyrroline-5-carboxylate dehydrogenase: Fbal_0550.
2. (S)-1-Pyrroline-5-carboxylate <=> L-Glutamate 5-semialdehyde. L-Glutamate 5-semialdehyde <=> (S)-1-Pyrroline-5-carboxylate + H2O (R03314). Non-enzymatic.
3. L-Glutamate 5-semialdehyde <=> L-Glutamate. L-Glutamate 5-semialdehyde + NADP+ + H2O <=> L-Glutamate + NADPH + H+ (R13148, EC 1.2.1.88). Catalysed by RHH-type transcriptional regulator, proline utilization regulon repressor / proline dehydrogenase / delta 1-pyrroline-5-carboxylate dehydrogenase: Fbal_0550.

[Reaction sequence 60]
1. UDP-glucose <=> UDP-glucuronate. UDP-glucose + H2O + 2 NAD+ <=> UDP-glucuronate + 2 NADH + 2 H+ (R00286, EC 1.1.1.22). Catalysed by UDPglucose 6-dehydrogenase: Fbal_0147, Fbal_0443, Fbal_1087.
2. UDP-glucuronate <=> UDP-D-galacturonate (R01385, EC 5.1.3.6). Catalysed by UDP-glucuronate 4-epimerase: Fbal_0146.

[Reaction sequence 61 (genes listed for only part of it)]
1. Acetyl-CoA <=> Pyruvate. Reaction R01196 or R10866. No gene is listed for this step.
2. Pyruvate <=> Phosphoenolpyruvate. ATP + Pyruvate + H2O <=> AMP + Phosphoenolpyruvate + Orthophosphate (R00199, EC 2.7.9.2). Catalysed by pyruvate, water dikinase: Fbal_2201.
3. Phosphoenolpyruvate <=> Oxaloacetate. Orthophosphate + Oxaloacetate <=> H2O + Phosphoenolpyruvate + CO2 (R00345, EC 4.1.1.31). Catalysed by phosphoenolpyruvate carboxylase: Fbal_0309.
4. Oxaloacetate <=> (S)-Malate. Reaction R00342 (Fbal_3374), as in step 10 of reaction sequence 3.
5. (S)-Malate <=> Fumarate. Reaction R01082 (Fbal_1767), as in step 9 of reaction sequence 3.
6. Fumarate <=> Succinate. Reaction R02164 (Fbal_0457, Fbal_2489, Fbal_2488, Fbal_2491, Fbal_2490, Fbal_0458, Fbal_0456), as in step 8 of reaction sequence 3.
7. Succinate <=> Succinyl-CoA. Reaction R00405 (Fbal_2484, Fbal_2485), as in step 7 of reaction sequence 3.
8. Succinyl-CoA <=> 2-Oxoglutarate. Reaction R01197. No gene is listed for this step.
9. 2-Oxoglutarate <=> Isocitrate. Reaction R00267 (Fbal_1990, Fbal_1991), as in step 3 of reaction sequence 3.
10. Isocitrate <=> cis-Aconitate. Reaction R01900 (Fbal_0376), as in step 2 of reaction sequence 3.
11. cis-Aconitate <=> Citrate. Reaction R01325 (Fbal_0376), as in step 2 of reaction sequence 3.
12. Citrate <=> (3S)-Citryl-CoA. Reaction R01322. No gene is listed for this step.
13. (3S)-Citryl-CoA <=> Oxaloacetate + Acetyl-CoA. Reaction R00354. No gene is listed for this step.

[Reaction sequence 62 (genes listed for only part of it)]
1. D-Glyceraldehyde 3-phosphate + Pyruvate <=> 1-Deoxy-D-xylulose 5-phosphate. Pyruvate + D-Glyceraldehyde 3-phosphate <=> 1-Deoxy-D-xylulose 5-phosphate + CO2 (R05636, EC 2.2.1.7). Catalysed by 1-deoxy-D-xylulose-5-phosphate synthase: Fbal_0874.
2. 1-Deoxy-D-xylulose 5-phosphate <=> 2-C-Methyl-D-erythritol 4-phosphate. 2-C-Methyl-D-erythritol 4-phosphate + NADP+ <=> 1-Deoxy-D-xylulose 5-phosphate + NADPH + H+ (R05688, EC 1.1.1.267). Catalysed by 1-deoxy-D-xylulose-5-phosphate reductoisomerase: Fbal_0958.
3. 2-C-Methyl-D-erythritol 4-phosphate <=> 4-(Cytidine 5'-diphospho)-2-C-methyl-D-erythritol. 2-C-Methyl-D-erythritol 4-phosphate + CTP <=> 4-(Cytidine 5'-diphospho)-2-C-methyl-D-erythritol + Diphosphate (R05633, EC 2.7.7.60). Catalysed by 2-C-methyl-D-erythritol 4-phosphate cytidylyltransferase: Fbal_0847.
4. 4-(Cytidine 5'-diphospho)-2-C-methyl-D-erythritol <=> 2-Phospho-4-(cytidine 5'-diphospho)-2-C-methyl-D-erythritol. 4-(Cytidine 5'-diphospho)-2-C-methyl-D-erythritol + ATP <=> 2-Phospho-4-(cytidine 5'-diphospho)-2-C-methyl-D-erythritol + ADP (R05634, EC 2.7.1.148). Catalysed by 4-diphosphocytidyl-2-C-methyl-D-erythritol kinase: Fbal_2828.
5. 2-Phospho-4-(cytidine 5'-diphospho)-2-C-methyl-D-erythritol <=> 2-C-Methyl-D-erythritol 2,4-cyclodiphosphate. 2-Phospho-4-(cytidine 5'-diphospho)-2-C-methyl-D-erythritol <=> 2-C-Methyl-D-erythritol 2,4-cyclodiphosphate + CMP (R05637, EC 4.6.1.12). Catalysed by 2-C-methyl-D-erythritol 2,4-cyclodiphosphate synthase: Fbal_0848.
6. 2-C-Methyl-D-erythritol 2,4-cyclodiphosphate <=> 1-Hydroxy-2-methyl-2-butenyl 4-diphosphate. 2-C-Methyl-D-erythritol 2,4-cyclodiphosphate + 2 Reduced ferredoxin <=> 1-Hydroxy-2-methyl-2-butenyl 4-diphosphate + H2O + 2 Oxidized ferredoxin (R08689, EC 1.17.7.1). Catalysed by (E)-4-hydroxy-3-methylbut-2-enyl-diphosphate synthase: Fbal_2747. Alternatively: 1-Hydroxy-2-methyl-2-butenyl 4-diphosphate + H2O + Oxidized flavodoxin <=> 2-C-Methyl-D-erythritol 2,4-cyclodiphosphate + Reduced flavodoxin (R10859, EC 1.17.7.3). Catalysed by (E)-4-hydroxy-3-methylbut-2-enyl-diphosphate synthase: Fbal_2747.
7. 1-Hydroxy-2-methyl-2-butenyl 4-diphosphate <=> Isopentenyl diphosphate. 1-Hydroxy-2-methyl-2-butenyl 4-diphosphate + 2 Reduced ferredoxin + 2 H+ <=> Isopentenyl diphosphate + 2 Oxidized ferredoxin + H2O (R05884, EC 1.17.7.4). Catalysed by 4-hydroxy-3-methylbut-2-en-1-yl diphosphate reductase: Fbal_0786.
8. Isopentenyl diphosphate <=> Dimethylallyl diphosphate. Reaction R01123. No gene is listed for this step.

[Reaction sequence 63 (genes listed for only part of it)]
1. Malonyl-[acyl-carrier protein] <=> Malonyl-[acp] methyl ester. S-Adenosyl-L-methionine + Malonyl-[acyl-carrier protein] <=> S-Adenosyl-L-homocysteine + Malonyl-[acp] methyl ester (R09543, EC 2.1.1.197). Catalysed by malonyl-CoA O-methyltransferase: Fbal_1376.
2. Malonyl-[acp] methyl ester <=> 3-Ketoglutaryl-[acp] methyl ester. Malonyl-[acp] methyl ester + Malonyl-[acyl-carrier protein] <=> 3-Ketoglutaryl-[acp] methyl ester + CO2 + Acyl-carrier protein (R10115, EC 2.3.1.179, 2.3.1.41). Catalysed by 3-oxoacyl-[acyl-carrier-protein] synthase I: Fbal_2615; 3-oxoacyl-[acyl-carrier-protein] synthase II: Fbal_1399.
3. 3-Ketoglutaryl-[acp] methyl ester <=> 3-Hydroxyglutaryl-[acp] methyl ester. 3-Ketoglutaryl-[acp] methyl ester + NADPH + H+ <=> 3-Hydroxyglutaryl-[acp] methyl ester + NADP+ (R10116, EC 1.1.1.100). Catalysed by 3-oxoacyl-[acyl-carrier protein] reductase: Fbal_1024, Fbal_1397.
4. 3-Hydroxyglutaryl-[acp] methyl ester <=> Enoylglutaryl-[acp] methyl ester. 3-Hydroxyglutaryl-[acp] methyl ester <=> Enoylglutaryl-[acp] methyl ester + H2O (R10117, EC 4.2.1.59). Catalysed by 3-hydroxyacyl-[acyl-carrier-protein] dehydratase: Fbal_0963.
5. Enoylglutaryl-[acp] methyl ester <=> Glutaryl-[acp] methyl ester. Reaction R10118. No gene is listed for this step.
6. Glutaryl-[acp] methyl ester <=> 3-Ketopimeloyl-[acp] methyl ester. Glutaryl-[acp] methyl ester + Malonyl-[acyl-carrier protein] <=> 3-Ketopimeloyl-[acp] methyl ester + CO2 + Acyl-carrier protein (R10119, EC 2.3.1.179, 2.3.1.41). Catalysed by 3-oxoacyl-[acyl-carrier-protein] synthase I: Fbal_2615; 3-oxoacyl-[acyl-carrier-protein] synthase II: Fbal_1399.
7. 3-Ketopimeloyl-[acp] methyl ester <=> 3-Hydroxypimeloyl-[acp] methyl ester. 3-Ketopimeloyl-[acp] methyl ester + NADPH + H+ <=> 3-Hydroxypimeloyl-[acp] methyl ester + NADP+ (R10120, EC 1.1.1.100). Catalysed by 3-oxoacyl-[acyl-carrier protein] reductase: Fbal_1024, Fbal_1397.
8. 3-Hydroxypimeloyl-[acp] methyl ester <=> Enoylpimeloyl-[acp] methyl ester. 3-Hydroxypimeloyl-[acp] methyl ester <=> Enoylpimeloyl-[acp] methyl ester + H2O (R10121, EC 4.2.1.59). Catalysed by 3-hydroxyacyl-[acyl-carrier-protein] dehydratase: Fbal_0963.
9. Enoylpimeloyl-[acp] methyl ester <=> Pimeloyl-[acyl-carrier protein] methyl ester. Reaction R10122. No gene is listed for this step.
10. Pimeloyl-[acyl-carrier protein] methyl ester <=> Pimeloyl-[acyl-carrier protein]. Pimeloyl-[acyl-carrier protein] methyl ester + H2O <=> Pimeloyl-[acyl-carrier protein] + Methanol (R09725, EC 3.1.1.85). Catalysed by pimeloyl-[acyl-carrier protein] methyl ester esterase: Fbal_0200.

[Reaction sequence 64 (genes listed for only part of it)]
1. Glycine <=> L-Serine. Reaction R00945 (Fbal_0829), as in step 1 of reaction sequence 40.
2. L-Serine <=> Hydroxypyruvate. L-Serine + Glyoxylate <=> Hydroxypyruvate + Glycine (R00588, EC 2.6.1.45). Catalysed by alanine-glyoxylate transaminase / serine-glyoxylate transaminase / serine-pyruvate transaminase: Fbal_3643.
3. Hydroxypyruvate <=> D-Glycerate. D-Glycerate + NAD+ <=> Hydroxypyruvate + NADH + H+ (R01388, EC 1.1.1.29). Catalysed by glycerate dehydrogenase: Fbal_3352.
4. D-Glycerate <=> 2-Phospho-D-glycerate. D-Glycerate + ATP <=> 2-Phospho-D-glycerate + ADP (R08572, EC 2.7.1.165). Catalysed by glycerate 2-kinase: Fbal_1354.
5. 2-Phospho-D-glycerate <=> Phosphoenolpyruvate. Reaction R00658 (Fbal_0845), as in step 2 of reaction sequence 19.
6. Phosphoenolpyruvate <=> Oxaloacetate. Reaction R00345 (Fbal_0309), as in step 3 of reaction sequence 61.
7. Oxaloacetate <=> (S)-Malate. Reaction R00342 (Fbal_3374), as in step 10 of reaction sequence 3.
8. (S)-Malate <=> L-Malyl-CoA. Reaction R01256. No gene is listed for this step.
9. L-Malyl-CoA <=> Glyoxylate. Reaction R00473. No gene is listed for this step.
10. Glyoxylate <=> Glycine. Reaction R00588 (Fbal_3643), as in step 2 of reaction sequence 64.

[Reaction sequence 65 (genes listed for only part of it)]
1. D-Ribulose 1,5-bisphosphate <=> 2-Phosphoglycolate + 3-Phospho-D-glycerate. Reaction R03140. No gene is listed for this step.
2. 2-Phosphoglycolate <=> Glycolate. 2-Phosphoglycolate + H2O <=> Glycolate + Orthophosphate (R01334, EC 3.1.3.18). Catalysed by phosphoglycolate phosphatase: Fbal_0329, Fbal_0394, Fbal_1389.
3. Glycolate + Oxygen <=> Glyoxylate + Hydrogen peroxide. Reaction R00475. No gene is listed for this step.
4. Hydrogen peroxide => Oxygen. 2 Hydrogen peroxide <=> Oxygen + 2 H2O (R00009, EC 1.11.1.6). Catalysed by catalase: Fbal_0644.
5. From the product of step 3: Glyoxylate + L-Glutamate <=> 2-Oxoglutarate + Glycine. Glycine + 2-Oxoglutarate <=> Glyoxylate + L-Glutamate (R00372, EC 2.6.1.44). Catalysed by alanine-glyoxylate transaminase / serine-glyoxylate transaminase / serine-pyruvate transaminase: Fbal_3643.
  Alternative to step 5: Glyoxylate <=> Glycine. L-Alanine + Glyoxylate <=> Pyruvate + Glycine (R00369, EC 2.6.1.44). Catalysed by alanine-glyoxylate transaminase / serine-glyoxylate transaminase / serine-pyruvate transaminase: Fbal_3643.
6. Glycine <=> L-Serine. Reaction R00945 (Fbal_0829), as in step 1 of reaction sequence 40.
7. L-Serine + Glyoxylate <=> Hydroxypyruvate + Glycine. Reaction R00588 (Fbal_3643), as in step 2 of reaction sequence 64.
8. Hydroxypyruvate <=> D-Glycerate. Reaction R01388 (Fbal_3352), as in step 3 of reaction sequence 64.
9. D-Glycerate <=> 3-Phospho-D-glycerate. Reaction R01514. No gene is listed for this step.
10. From the product of step 7: Glycine <=> Ammonia. Reaction R01221 (Fbal_0632, Fbal_0372, Fbal_0630, Fbal_0631), as in step 4 of reaction sequence 44.

[Reaction sequence 66 (genes listed for only part of it)]
1. L-Glutamyl-tRNA(Glu) <=> (S)-4-Amino-5-oxopentanoate. Reaction R04109 (Fbal_2826), as in step 2 of reaction sequence 8.
2. (S)-4-Amino-5-oxopentanoate <=> 5-Aminolevulinate. Reaction R02272 (Fbal_3110), as in step 3 of reaction sequence 8.
3. 5-Aminolevulinate <=> Porphobilinogen. Reaction R00036 (Fbal_3555), as in step 4 of reaction sequence 8.
4. Porphobilinogen <=> Hydroxymethylbilane. Reaction R00084 (Fbal_3691), as in step 5 of reaction sequence 8.
5. Hydroxymethylbilane <=> Uroporphyrinogen III. Reaction R03165 (Fbal_3690), as in step 6 of reaction sequence 8.
6. Uroporphyrinogen III <=> Precorrin 2. 2 S-Adenosyl-L-methionine + Uroporphyrinogen III <=> 2 S-Adenosyl-L-homocysteine + Precorrin 2 (R03194, EC 2.1.1.107). Catalysed by uroporphyrin-III C-methyltransferase: Fbal_0570; uroporphyrin-III C-methyltransferase: Fbal_3689.
7. Precorrin 2 <=> Sirohydrochlorin. Precorrin 2 + NAD+ <=> Sirohydrochlorin + NADH + H+ (R03947, EC 1.3.1.76). Catalysed by precorrin-2 dehydrogenase: Fbal_2772.
8. Sirohydrochlorin <=> Siroheme. Reaction R02864. No gene is listed for this step.

[Reaction sequence 67]
1. L-Tyrosine <=> 3-(4-Hydroxyphenyl)pyruvate. L-Tyrosine + 2-Oxoglutarate <=> 3-(4-Hydroxyphenyl)pyruvate + L-Glutamate (R00734, EC 2.6.1.1, 2.6.1.9). Catalysed by aspartate aminotransferase: Fbal_1917; histidinol-phosphate aminotransferase: Fbal_1711, Fbal_1941, Fbal_3558.
2. 3-(4-Hydroxyphenyl)pyruvate <=> Homogentisate. 3-(4-Hydroxyphenyl)pyruvate + Oxygen <=> Homogentisate + CO2 (R02521, EC 1.13.11.27). Catalysed by 4-hydroxyphenylpyruvate dioxygenase: Fbal_2577.
3. Homogentisate <=> 4-Maleylacetoacetate. Homogentisate + Oxygen <=> 4-Maleylacetoacetate (R02519, EC 1.13.11.5). Catalysed by homogentisate 1,2-dioxygenase: Fbal_2864.
4. 4-Maleylacetoacetate <=> 4-Fumarylacetoacetate (R03181, EC 5.2.1.2). Catalysed by maleylacetoacetate isomerase: Fbal_2576.
5. 4-Fumarylacetoacetate <=> Acetoacetate + Fumarate. Acetoacetate + Fumarate <=> 4-Fumarylacetoacetate + H2O (R01364, EC 3.7.1.2). Catalysed by fumarylacetoacetase: Fbal_2863.

[Reaction sequence 68]
1. L-Glutamate <=> N-Acetyl-L-glutamate. Acetyl-CoA + L-Glutamate <=> CoA + N-Acetyl-L-glutamate (R00259, EC 2.3.1.1). Catalysed by argininosuccinate lyase / amino-acid N-acetyltransferase: N-acetylglutamate synthase.
2. N-Acetyl-L-glutamate <=> N-Acetyl-L-glutamate 5-phosphate. ATP + N-Acetyl-L-glutamate <=> ADP + N-Acetyl-L-glutamate 5-phosphate (R02649, EC 2.7.2.8). Catalysed by acetylglutamate kinase: Fbal_0311.

This pathway is Metabolic pathways - Ferrimonas balearica.
KEGG pathway fbl01100
